One subsystem of AGORA2 Lachnospiraceae bacterium 9 1 43BFAA, a genome-scale metabolic model of Lachnospiraceae bacterium 9 1 43BFAA, version 2.01: 13 reactions and 1 gene.
Reactions are grouped by the subsystem they have in other AGORA2 strains.

reaction | equation | compartment | EC | gene rule | PMID
Hydroxybenzoate octaprenyltransferase | 4-hydroxybenzoate + all-trans-Octaprenyl diphosphate → 3-Octaprenyl-4-hydroxybenzoate + Diphosphate | cytoplasm | 2.5.1.39 | - | -
Octaprenyl-hydroxybenzoate decarboxylase | 3-Octaprenyl-4-hydroxybenzoate + H+ → 2-Octaprenylphenol + CO2 | cytoplasm | 4.1.1.- | - | -
2-Octaprenylphenol hydroxylase (anaerobic) | 2-Octaprenylphenol + 2 ATP + 3 H2O + NAD+ → 2-Octaprenyl-6-hydroxyphenol + 2 ADP + 3 H+ + NADH + 2 phosphate | cytoplasm | - | - | -
2-octaprenyl-6-hydroxyphenol methylase | 2-Octaprenyl-6-hydroxyphenol + S-Adenosyl-L-methionine → 2-Octaprenyl-6-methoxyphenol + S-Adenosyl-L-homocysteine + H+ | cytoplasm | 2.1.1.222, 2.1.1.64 | - | -
2-octaprenyl-6-methoxyphenol hydroxylase (anaerobic) | 2-Octaprenyl-6-methoxyphenol + 2 ATP + 3 H2O + NAD+ → 2-Octaprenyl-6-methoxy-1,4-benzoquinol + 2 ADP + 3 H+ + NADH + 2 phosphate | cytoplasm | 1.14.13.- | - | -
2-Octaprenyl-6-methoxy-benzoquinol methylase | 2-Octaprenyl-6-methoxy-1,4-benzoquinol + S-Adenosyl-L-methionine → 2-Octaprenyl-3-methyl-6-methoxy- 1,4-benzoquinol + S-Adenosyl-L-homocysteine + H+ | cytoplasm | 2.1.1.201 | - | -
2-Octaprenyl-3-methyl-6-methoxy-1,4-benzoquinol hydroxylase (anaerobic) | 2-Octaprenyl-3-methyl-6-methoxy- 1,4-benzoquinol + 2 ATP + 3 H2O + NAD+ → 2-Octaprenyl-3-methyl-5-hydroxy-6-methoxy-1,4-benzoquinol + 2 ADP + 3 H+ + NADH + 2 phosphate | cytoplasm | 1.14.13.- | - | -
3-Dimethylubiquinonol 3-methyltransferase | 2-Octaprenyl-3-methyl-5-hydroxy-6-methoxy-1,4-benzoquinol + S-Adenosyl-L-methionine → S-Adenosyl-L-homocysteine + H+ + Ubiquinol-8 | cytoplasm | 2.1.1.64 | - | -
S-adenosylmethione:2-demthylmenaquinone methyltransferase (menaquinone 7), reversed | S-Adenosyl-L-homocysteine + H+ + Menaquinone 7 → 2-Demethylmenaquinone 7 + S-Adenosyl-L-methionine | cytoplasm | 2.1.1.163 | - | -
1,4-dihydroxy-2-naphthoate polyprenyltransferase | 2-Demethylmenaquinone 7 + CO2 + NADH + Diphosphate → 1,4-Dihydroxy-2-naphthoate + all-trans-Heptaprenyl diphosphate + NAD+ | cytoplasm | 2.5.1.74 | - | -
1,4-dihydroxy-2-naphthoate octaprenyltransferase | 1,4-Dihydroxy-2-naphthoate + H+ + all-trans-Octaprenyl diphosphate → 2-Demethylmenaquinol 8 + CO2 + Diphosphate | cytoplasm | 2.5.1.74 | - | -
S-adenosylmethione:2-demthylmenaquinone methyltransferase (menaquinone 8) | 2-Demethylmenaquinone 8 + S-Adenosyl-L-methionine → S-Adenosyl-L-homocysteine + H+ + Menaquinone 8 | cytoplasm | - | - | -
2-succinyl-5-enolpyruvyl-6-hydroxy-3-cyclohexene-1-carboxylic-acid synthase | 2-Oxoglutarate + H+ + Isochorismate → 2-Succinyl-5-enolpyruvyl-6-hydroxy-3-cyclohexene-1-carboxylate + CO2 | cytoplasm | 2.2.1.9 | HMPREF0987_RS00310 | -

Subsystem: Ubiquinone and other terpenoid-quinone biosynthesis